Arginine and proline metabolism in Rubrobacter radiotolerans RSPS 4
Subsystem of EMBL GEMs Rubrobacter radiotolerans RSPS 4, a genome-scale metabolic model of Rubrobacter radiotolerans RSPS 4. It holds 27 reactions and 25 genes.
The model file names no subsystems; reactions are grouped by the subsystem or pathway that their identifiers have in BiGG, VMH, KEGG or MetaCyc, so a group may be only a fragment of its pathway.

reaction | equation | compartment | EC | gene rule | PMID
Acetylornithine deacetylase | N2-Acetyl-L-ornithine + H2O → Acetate + Ornithine | cytosol | 3.5.1.16 | WP_084263826.1 | -
Ornithine carbamoyltransferase | Carbamoyl phosphate + Ornithine ⇌ L-Citrulline + H+ + Phosphate | cytosol | 2.1.3.3 | - | -
Argininosuccinate synthase | L-Aspartate + ATP + L-Citrulline → AMP + N(omega)-(L-Arginino)succinate + H+ + Diphosphate | cytosol | 6.3.4.5 | WP_038682819.1 | -
Argininosuccinate lyase | N(omega)-(L-Arginino)succinate ⇌ L-Arginine + Fumarate | cytosol | 4.3.2.1 | WP_038680963.1 | -
L Arginine pyruvate transaminase | L-Arginine + Pyruvate ⇌ L-Alanine + 2-Oxoarginine | cytosol | 2.6.1.84 | - | -
Oxoarginine decarboxylase | H+ + 2-Oxoarginine → CO2 + 4-Guanidinobutanal | cytosol | 4.1.1.75 | - | -
4 Guanidinobutanoate | H2O + NAD+ + 4-Guanidinobutanal → 2 H+ + NADH + 4 Guanidinobutanoate | cytosol | 1.2.1.54 | WP_038682531.1 | -
4-Guanidinobutanoate amidinohydrolase | H2O + 4 Guanidinobutanoate → 4-Aminobutanoate + Urea | cytosol | 3.5.3.7 | WP_041338567.1 | -
4-aminobutyrate transaminase | 4-Aminobutanoate + 2-Oxoglutarate → L-Glutamate + Succinic semialdehyde | cytosol | 2.6.1.19 | WP_038680278.1 or WP_038684645.1 | -
N-acetylglutamate synthase | Acetyl-CoA + L-Glutamate → N-Acetyl-L-glutamate + CoA + H+ | cytosol | 2.3.1.1 | WP_038682826.1 | -
Acetylglutamate kinase | N-Acetyl-L-glutamate + ATP → N-Acetyl-L-glutamyl 5-phosphate + ADP | cytosol | 2.7.2.8 | WP_084264100.1 | -
N-acetyl-g-glutamyl-phosphate reductase | N-Acetyl-L-glutamate 5-semialdehyde + NADP+ + Phosphate ⇌ N-Acetyl-L-glutamyl 5-phosphate + H+ + NADPH | cytosol | 1.2.1.38 | WP_038682824.1 | -
Acetylornithine transaminase | N2-Acetyl-L-ornithine + 2-Oxoglutarate ⇌ N-Acetyl-L-glutamate 5-semialdehyde + L-Glutamate | cytosol | 2.6.1.11 | WP_051589971.1 | -
N-acetylornithine deacetylase | N-Acetyl-L-glutamate 5-semialdehyde + H2O → Acetate + L-Glutamate 5-semialdehyde | cytosol | - | WP_084263826.1 | -
L-glutamate 5-semialdehyde dehydratase (spontaneous) | L-Glutamate 5-semialdehyde → 1-Pyrroline-5-carboxylate + H+ + H2O | cytosol | - | none (spontaneous) | -
1-pyrroline-5-carboxylate dehydrogenase | 1-Pyrroline-5-carboxylate + 2 H2O + NAD+ → L-Glutamate + H+ + NADH | cytosol | 1.5.1.12 | WP_038680232.1 | -
Pyrroline-5-carboxylate reductase | 1-Pyrroline-5-carboxylate + 2 H+ + NADPH → NADP+ + L-Proline | cytosol | 1.5.1.2 | WP_038681735.1 | -
Pyrroline-5-carboxylate reductase(nadh) | 1-Pyrroline-5-carboxylate + 2 H+ + NADH → NAD+ + L-Proline | cytosol | 1.5.99.8 | WP_038681735.1 | -
Gamma-hydroxybutyrate dehydrogenase (NADH) | H+ + NADH + Succinic semialdehyde ⇌ Gamma-hydroxybutyrate + NAD+ | cytosol | 1.1.1.61 | - | -
Succinate-semialdehyde dehydrogenase (NAD) | H2O + NAD+ + Succinic semialdehyde → 2 H+ + NADH + Succinate | cytosol | 1.2.1.24 | WP_038681525.1 or WP_041339211.1 or WP_084264086.1 or (WP_038682933.1 and WP_038683353.1) | -
Succinate-semialdehyde dehydrogenase (NADP) | H2O + NADP+ + Succinic semialdehyde → 2 H+ + NADPH + Succinate | cytosol | 1.2.1.79 | WP_038682933.1 or WP_038683353.1 or WP_041339211.1 or WP_084264086.1 or (WP_038682933.1 and WP_038683353.1) | -
Ornithine cyclodeaminase | Ornithine → Ammonium + L-Proline | cytosol | 4.3.1.12 | WP_084263875.1 | -
Ornithine transaminase | 2-Oxoglutarate + Ornithine → L-Glutamate + L-Glutamate 5-semialdehyde | cytosol | 2.6.1.13 | WP_051589971.1 | -
Agmatinase | Agmatine + H2O → Putrescine + Urea | cytosol | 3.5.3.11 | WP_041338567.1 or WP_084264176.1 | -
Putrescine Transaminase | 2-Oxoglutarate + Putrescine → 4-Aminobutanal + L-Glutamate | cytosol | 2.6.1.82 | WP_038680278.1 | -
Aminobutyraldehyde dehydrogenase | 4-Aminobutanal + H2O + NAD+ → 4-Aminobutanoate + 2 H+ + NADH | cytosol | 1.2.1.3 | WP_038680252.1 or WP_038683196.1 or WP_041338975.1 | -
Carbamoyl-phosphate synthase (glutamine-hydrolysing) | 2 ATP + L-Glutamine + H2O + Bicarbonate → 2 ADP + Carbamoyl phosphate + L-Glutamate + 2 H+ + Phosphate | cytosol | 6.3.5.5 | WP_038681727.1 or (WP_038681727.1 and WP_038681729.1) | -